Beta oxidation of phytanic acid (peroxisomal) in Homo sapiens
Subsystem of ecModel_batch (SysBioChalmers/EnzymeConstrained_humanModels), a genome-scale metabolic model of Homo sapiens. It holds 54 reactions and 16 genes.

1. (No1)
   AMP [cytosol] + phytanoyl-CoA [cytosol] + PPi [cytosol] + 0.00023148 prot_O14975 [extracellular] => ATP [cytosol] + CoA [cytosol] + phytanic acid [cytosol]
   Genes: SLC27A2

2. (reversible) (No1)
   ATP [cytosol] + CoA [cytosol] + phytanic acid [cytosol] + 0.0095785 prot_O14975 [extracellular] => AMP [cytosol] + phytanoyl-CoA [cytosol] + PPi [cytosol]
   Genes: SLC27A2

3. (No1)
   AMP [peroxisome] + phytanoyl-CoA [peroxisome] + PPi [peroxisome] + 0.00023148 prot_O14975 [extracellular] => ATP [peroxisome] + CoA [peroxisome] + phytanic acid [peroxisome]
   Genes: SLC27A2

4. (reversible) (No1)
   ATP [peroxisome] + CoA [peroxisome] + phytanic acid [peroxisome] + 0.0095785 prot_O14975 [extracellular] => AMP [peroxisome] + phytanoyl-CoA [peroxisome] + PPi [peroxisome]
   Genes: SLC27A2

5. (No1)
   AKG [peroxisome] + O2 [peroxisome] + phytanoyl-CoA [peroxisome] + 9.8666 prot_O14832 [extracellular] => 2-hydroxyphytanoyl-CoA [peroxisome] + CO2 [peroxisome] + succinate [peroxisome]
   Genes: PHYH

6. (No1)
   2-hydroxyphytanoyl-CoA [peroxisome] + 2.0576e-06 prot_Q9UJ83 [extracellular] => 2(S)-pristanal [peroxisome] + formyl-CoA [peroxisome]
   Genes: HACL1

7. (No1)
   2(S)-pristanal [peroxisome] + H2O [peroxisome] + NAD+ [peroxisome] + 9.8666 prot_O14832 [extracellular] => (2R,6S,10S)-pristanate [peroxisome] + H+ [peroxisome] + NADH [peroxisome]
   Genes: PHYH

8. (arm)
   (2R,6S,10S)-pristanate + ATP + CoA => pmet_HMR_3489  (peroxisome)
   Genes: ACSL4 or ACOT2 or ACSL3 or SLC27A2 or ACSL1 or ACSL6 or ACSL5

9. (No1)
   0.0095785 prot_O60488 [extracellular] + pmet_HMR_3489 [peroxisome] => (2S)-pristanoyl-CoA [peroxisome] + AMP [peroxisome] + PPi [peroxisome]
   Genes: ACSL4

10. (arm)
   (2S)-pristanoyl-CoA + O2 => pmet_HMR_3498  (peroxisome)
   Genes: ACOX3 or ACOX1

11. (No1)
   12.8601 prot_O15254 [extracellular] + pmet_HMR_3498 [peroxisome] => H2O2 [peroxisome] + trans-2,3-dehydropristanoyl-CoA [peroxisome]
   Genes: ACOX3

12. (No1)
   H2O [peroxisome] + trans-2,3-dehydropristanoyl-CoA [peroxisome] + 1.5288e-07 prot_Q08426 [extracellular] => 3-hydroxypristanoyl-CoA [peroxisome]
   Genes: EHHADH

13. (arm)
   3-hydroxypristanoyl-CoA + NAD+ => pmet_HMR_3503  (peroxisome)
   Genes: EHHADH or HSD17B4

14. (No1)
   1.5288e-07 prot_Q08426 [extracellular] + pmet_HMR_3503 [peroxisome] => 3-ketopristanoyl-CoA [peroxisome] + H+ [peroxisome] + NADH [peroxisome]
   Genes: EHHADH

15. (arm)
   3-ketopristanoyl-CoA + CoA => pmet_HMR_3505  (peroxisome)
   Genes: ACAA1 or MYO5B

16. (No1)
   1.8769e-05 prot_P09110 [extracellular] + pmet_HMR_3505 [peroxisome] => 4,8,12-trimethyltridecanoyl-CoA [peroxisome] + propanoyl-CoA [peroxisome]
   Genes: ACAA1

17. (arm)
   4,8,12-trimethyltridecanoyl-CoA + O2 => pmet_HMR_3506  (peroxisome)
   Genes: ACOX3 or ACOX1

18. (No1)
   12.8601 prot_O15254 [extracellular] + pmet_HMR_3506 [peroxisome] => (4R,8R,12R)-trimethyl-(2E)-tridecenoyl-CoA [peroxisome] + H2O2 [peroxisome]
   Genes: ACOX3

19. (No1)
   (4R,8R,12R)-trimethyl-(2E)-tridecenoyl-CoA [peroxisome] + H2O [peroxisome] + 1.5288e-07 prot_Q08426 [extracellular] => 3(R)-hydroxy-(4R,8R,12R)-trimethyl-tridecanoyl-CoA [peroxisome]
   Genes: EHHADH

20. (arm)
   3(R)-hydroxy-(4R,8R,12R)-trimethyl-tridecanoyl-CoA + NAD+ => pmet_HMR_3509  (peroxisome)
   Genes: EHHADH or HSD17B4

21. (No1)
   1.5288e-07 prot_Q08426 [extracellular] + pmet_HMR_3509 [peroxisome] => 3-oxo-(4R,8R,12R)-trimethyl-tridecanoyl-CoA [peroxisome] + H+ [peroxisome] + NADH [peroxisome]
   Genes: EHHADH

22. (arm)
   3-oxo-(4R,8R,12R)-trimethyl-tridecanoyl-CoA + CoA => pmet_HMR_3510  (peroxisome)
   Genes: ACAA1 or MYO5B

23. (No1)
   1.8769e-05 prot_P09110 [extracellular] + pmet_HMR_3510 [peroxisome] => (2R,6R,10R)-trimethyl-hendecanoyl-CoA [peroxisome] + acetyl-CoA [peroxisome]
   Genes: ACAA1

24. (No1)
   (2R,6R,10R)-trimethyl-hendecanoyl-CoA [peroxisome] + 4.5612e-06 prot_Q9UHK6 [extracellular] => (2S,6R,10R)-trimethyl-hendecanoyl-CoA [peroxisome]
   Genes: AMACR

25. (arm)
   (2S,6R,10R)-trimethyl-hendecanoyl-CoA + O2 => pmet_HMR_3512  (peroxisome)
   Genes: ACOX3 or ACOX1

26. (No1)
   12.8601 prot_O15254 [extracellular] + pmet_HMR_3512 [peroxisome] => (2S,6R,10R)-trimethyl-(2E)-hendecenoyl-CoA [peroxisome] + H2O2 [peroxisome]
   Genes: ACOX3

27. (No1)
   (2S,6R,10R)-trimethyl-(2E)-hendecenoyl-CoA [peroxisome] + H2O [peroxisome] + 1.5288e-07 prot_Q08426 [extracellular] => 3(R)-hydroxy-(2S,6R,10)-trimethyl-hendecanoyl-CoA [peroxisome]
   Genes: EHHADH

28. (arm)
   3(R)-hydroxy-(2S,6R,10)-trimethyl-hendecanoyl-CoA + NAD+ => pmet_HMR_3514  (peroxisome)
   Genes: EHHADH or HSD17B4

29. (No1)
   1.5288e-07 prot_Q08426 [extracellular] + pmet_HMR_3514 [peroxisome] => 3-oxo-(2S,6R,10R)-trimethyl-hendecanoyl-CoA [peroxisome] + H+ [peroxisome] + NADH [peroxisome]
   Genes: EHHADH

30. (arm)
   3-oxo-(2S,6R,10R)-trimethyl-hendecanoyl-CoA + CoA => pmet_HMR_3515  (peroxisome)
   Genes: ACAA1 or MYO5B

31. (No1)
   1.8769e-05 prot_P09110 [extracellular] + pmet_HMR_3515 [peroxisome] => 4(R),8-dimethyl-nonanoyl-CoA [peroxisome] + propanoyl-CoA [peroxisome]
   Genes: ACAA1

32. (No2)
   1.8769e-05 prot_Q9ULV0 [extracellular] + pmet_HMR_3515 [peroxisome] => 4(R),8-dimethyl-nonanoyl-CoA [peroxisome] + propanoyl-CoA [peroxisome]
   Genes: MYO5B

33. (No2)
   1.4172e-06 prot_P51659 [extracellular] + pmet_HMR_3514 [peroxisome] => 3-oxo-(2S,6R,10R)-trimethyl-hendecanoyl-CoA [peroxisome] + H+ [peroxisome] + NADH [peroxisome]
   Genes: HSD17B4

34. (No2)
   12.8601 prot_Q15067 [extracellular] + pmet_HMR_3512 [peroxisome] => (2S,6R,10R)-trimethyl-(2E)-hendecenoyl-CoA [peroxisome] + H2O2 [peroxisome]
   Genes: ACOX1

35. (No2)
   1.8769e-05 prot_Q9ULV0 [extracellular] + pmet_HMR_3510 [peroxisome] => (2R,6R,10R)-trimethyl-hendecanoyl-CoA [peroxisome] + acetyl-CoA [peroxisome]
   Genes: MYO5B

36. (No2)
   1.4172e-06 prot_P51659 [extracellular] + pmet_HMR_3509 [peroxisome] => 3-oxo-(4R,8R,12R)-trimethyl-tridecanoyl-CoA [peroxisome] + H+ [peroxisome] + NADH [peroxisome]
   Genes: HSD17B4

37. (No2)
   12.8601 prot_Q15067 [extracellular] + pmet_HMR_3506 [peroxisome] => (4R,8R,12R)-trimethyl-(2E)-tridecenoyl-CoA [peroxisome] + H2O2 [peroxisome]
   Genes: ACOX1

38. (No2)
   1.8769e-05 prot_Q9ULV0 [extracellular] + pmet_HMR_3505 [peroxisome] => 4,8,12-trimethyltridecanoyl-CoA [peroxisome] + propanoyl-CoA [peroxisome]
   Genes: MYO5B

39. (No2)
   1.4172e-06 prot_P51659 [extracellular] + pmet_HMR_3503 [peroxisome] => 3-ketopristanoyl-CoA [peroxisome] + H+ [peroxisome] + NADH [peroxisome]
   Genes: HSD17B4

40. (No2)
   12.8601 prot_Q15067 [extracellular] + pmet_HMR_3498 [peroxisome] => H2O2 [peroxisome] + trans-2,3-dehydropristanoyl-CoA [peroxisome]
   Genes: ACOX1

41. (reversible) (arm)
   (2S)-pristanoyl-CoA + AMP + PPi => pmet_HMR_3489_REV  (peroxisome)
   Genes: ACSL4 or ACOT2 or ACSL3 or SLC27A2 or ACSL1 or ACSL6 or ACSL5

42. (reversible) (No1)
   0.00023148 prot_O60488 [extracellular] + pmet_HMR_3489_REV [peroxisome] => (2R,6S,10S)-pristanate [peroxisome] + ATP [peroxisome] + CoA [peroxisome]
   Genes: ACSL4

43. (reversible) (No2)
   8.4175e-07 prot_P49753 [extracellular] + pmet_HMR_3489_REV [peroxisome] => (2R,6S,10S)-pristanate [peroxisome] + ATP [peroxisome] + CoA [peroxisome]
   Genes: ACOT2

44. (reversible) (No3)
   0.00023148 prot_O95573 [extracellular] + pmet_HMR_3489_REV [peroxisome] => (2R,6S,10S)-pristanate [peroxisome] + ATP [peroxisome] + CoA [peroxisome]
   Genes: ACSL3

45. (reversible) (No4)
   0.00023148 prot_O14975 [extracellular] + pmet_HMR_3489_REV [peroxisome] => (2R,6S,10S)-pristanate [peroxisome] + ATP [peroxisome] + CoA [peroxisome]
   Genes: SLC27A2

46. (reversible) (No5)
   0.00023148 prot_P33121 [extracellular] + pmet_HMR_3489_REV [peroxisome] => (2R,6S,10S)-pristanate [peroxisome] + ATP [peroxisome] + CoA [peroxisome]
   Genes: ACSL1

47. (reversible) (No6)
   0.00023148 prot_Q9UKU0 [extracellular] + pmet_HMR_3489_REV [peroxisome] => (2R,6S,10S)-pristanate [peroxisome] + ATP [peroxisome] + CoA [peroxisome]
   Genes: ACSL6

48. (reversible) (No7)
   0.00023148 prot_Q9ULC5 [extracellular] + pmet_HMR_3489_REV [peroxisome] => (2R,6S,10S)-pristanate [peroxisome] + ATP [peroxisome] + CoA [peroxisome]
   Genes: ACSL5

49. (No2)
   8.4175e-07 prot_P49753 [extracellular] + pmet_HMR_3489 [peroxisome] => (2S)-pristanoyl-CoA [peroxisome] + AMP [peroxisome] + PPi [peroxisome]
   Genes: ACOT2

50. (No3)
   0.0095785 prot_O95573 [extracellular] + pmet_HMR_3489 [peroxisome] => (2S)-pristanoyl-CoA [peroxisome] + AMP [peroxisome] + PPi [peroxisome]
   Genes: ACSL3

51. (No4)
   0.0095785 prot_O14975 [extracellular] + pmet_HMR_3489 [peroxisome] => (2S)-pristanoyl-CoA [peroxisome] + AMP [peroxisome] + PPi [peroxisome]
   Genes: SLC27A2

52. (No5)
   0.0095785 prot_P33121 [extracellular] + pmet_HMR_3489 [peroxisome] => (2S)-pristanoyl-CoA [peroxisome] + AMP [peroxisome] + PPi [peroxisome]
   Genes: ACSL1

53. (No6)
   0.0095785 prot_Q9UKU0 [extracellular] + pmet_HMR_3489 [peroxisome] => (2S)-pristanoyl-CoA [peroxisome] + AMP [peroxisome] + PPi [peroxisome]
   Genes: ACSL6

54. (No7)
   0.0095785 prot_Q9ULC5 [extracellular] + pmet_HMR_3489 [peroxisome] => (2S)-pristanoyl-CoA [peroxisome] + AMP [peroxisome] + PPi [peroxisome]
   Genes: ACSL5